# Metabolic pathways - Cobetia sp. 4B (part 8 of 8)
KEGG pathway cobb01100
Organism: Cobetia sp. 4B (Prokaryotes > Bacteria > other Gammaproteobacteria > Cobetia)
The steps and any description are KEGG's general ones. This genome's genes are matched to them by orthology.

[Further reactions]
* Glutathione <=> (5-L-Glutamyl)-L-amino acid. Glutathione + L-Amino acid <=> Cys-Gly + (5-L-Glutamyl)-L-amino acid (R01262, EC 2.3.2.2). Catalysed by gamma-glutamyltranspeptidase / glutathione hydrolase: ggt.
* Glutathione <=> R-S-Glutathione. RX + Glutathione <=> Halide + R-S-Glutathione (R03522, EC 2.5.1.18). Catalysed by glutathione S-transferase: H2O77_00250, H2O77_10575, H2O77_13075, H2O77_15595.
* R-S-Glutathione <=> R-S-Cysteinylglycine. R-S-Glutathione + H2O <=> R-S-Cysteinylglycine + L-Glutamate (R03916, EC 2.3.2.2). Catalysed by gamma-glutamyltranspeptidase / glutathione hydrolase: ggt.
* R-S-Cysteinylglycine <=> S-Substituted L-cysteine. R-S-Cysteinylglycine + H2O <=> S-Substituted L-cysteine + Glycine (R04951, EC 3.4.11.1, 3.4.11.2, 3.4.13.-). Catalysed by leucyl aminopeptidase: H2O77_01375; aminopeptidase N: pepN; dipeptidase D: H2O77_01190.
* Glutathione disulfide <=> Glutathione. 2 Glutathione + NADP+ <=> Glutathione disulfide + NADPH + H+ (R00115, EC 1.8.1.7). Catalysed by glutathione reductase (NADPH): gorA (H2O77_08960).
* Glutathione disulfide <=> Glutathione. 2 Glutathione + ROOH <=> Glutathione disulfide + H2O + ROH (R12578, EC 1.11.1.27). Catalysed by glutathione-dependent peroxiredoxin: H2O77_06050.
* (R)-2,3-Dihydroxypropane-1-sulfonate <=> (2R)-3-Sulfolactate. (R)-2,3-Dihydroxypropane-1-sulfonate + 2 NAD+ + H2O <=> (2R)-3-Sulfolactate + 2 NADH + 2 H+ (R09545, EC 1.1.1.308). Catalysed by sulfopropanediol 3-dehydrogenase: hisD (H2O77_07860).
* Nitroalkane <=> Nitrite. Ethylnitronate + Oxygen + Reduced FMN <=> Acetaldehyde + Nitrite + FMN + H2O (R00025, EC 1.13.12.16). Catalysed by nitronate monooxygenase: H2O77_11195.
* (R)-Malate <=> Pyruvate. (R)-Malate + NAD+ <=> Pyruvate + CO2 + NADH + H+ (R00215, EC 1.1.1.83). Catalysed by tartrate dehydrogenase/decarboxylase / D-malate dehydrogenase: H2O77_10760.
* 4-Hydroxy-2-oxoglutarate <=> Glyoxylate. 4-Hydroxy-2-oxoglutarate <=> Pyruvate + Glyoxylate (R00470, EC 4.1.3.42). Catalysed by 2-dehydro-3-deoxyphosphogluconate aldolase / (4S)-4-hydroxy-2-oxoglutarate aldolase: H2O77_03770.
* L-Asparagine <=> L-Aspartate. L-Asparagine + H2O <=> L-Aspartate + Ammonia (R00485, EC 3.5.1.1). Catalysed by L-asparaginase: H2O77_04680, H2O77_08335.
* ITP <=> IMP. ITP + H2O <=> IMP + Diphosphate (R00720, EC 3.6.1.66). Catalysed by XTP/dITP diphosphohydrolase: rdgB; nucleoside triphosphate diphosphatase: mazG.
* ITP <=> IDP. ATP + IDP <=> ADP + ITP (R00722, EC 2.7.4.6). Catalysed by nucleoside-diphosphate kinase: ndk.
* Ethanol <=> Acetaldehyde. Ethanol + NADP+ <=> Acetaldehyde + NADPH + H+ (R00746, EC 1.1.1.2). Catalysed by alcohol dehydrogenase (NADP+): H2O77_10220.
* Ethanol <=> Acetaldehyde. Ethanol + NAD+ <=> Acetaldehyde + NADH + H+ (R00754, EC 1.1.1.1). Catalysed by S-(hydroxymethyl)glutathione dehydrogenase / alcohol dehydrogenase: H2O77_02085; alcohol dehydrogenase, propanol-preferring: adhP.
* Mannitol <=> D-Fructose. Mannitol + NAD+ <=> D-Fructose + NADH + H+ (R00868, EC 1.1.1.67). Catalysed by mannitol 2-dehydrogenase: H2O77_07135.
* D-Sorbitol <=> D-Fructose. D-Sorbitol + NAD+ <=> D-Fructose + NADH + H+ (R00875, EC 1.1.1.-). Catalysed by galactitol 2-dehydrogenase / sorbitol dehydrogenase: H2O77_05980.
* D-Ribose <=> D-Ribose 5-phosphate. ATP + D-Ribose <=> ADP + D-Ribose 5-phosphate (R01051, EC 2.7.1.15). Catalysed by ribokinase: H2O77_08770.
* ADP-ribose <=> D-Ribose 5-phosphate. ADP-ribose + H2O <=> AMP + D-Ribose 5-phosphate (R01054, EC 3.6.1.13, 3.6.1.-). Catalysed by ADP-ribose diphosphatase: H2O77_05440; ADP compounds hydrolase: nudE (H2O77_13195).
* O-Acetyl-L-homoserine <=> L-Homocysteine. O-Acetyl-L-homoserine + Hydrogen sulfide <=> L-Homocysteine + Acetate (R01287, EC 2.5.1.49). Catalysed by O-acetylhomoserine (thiol)-lyase: H2O77_09715.
* 2-Oxosuccinamate <=> Oxaloacetate. 2-Oxosuccinamate + H2O <=> Oxaloacetate + Ammonia (R00348, EC 3.5.1.3). Catalysed by omega-amidase: H2O77_06390.
* 5-Methylcytosine <=> Thymine. 5-Methylcytosine + H2O <=> Thymine + Ammonia (R01411, EC 3.5.4.1). Catalysed by cytosine/creatinine deaminase: H2O77_04845.
* D-Xylose <=> D-Xylonolactone. D-Xylose + NAD+ <=> D-Xylonolactone + NADH + H+ (R01429, EC 1.1.1.175). Catalysed by D-xylose 1-dehydrogenase: H2O77_06940.
* Cob(I)alamin <=> Cobamide coenzyme. ATP + Cob(I)alamin <=> Triphosphate + Cobamide coenzyme (R01492, EC 2.5.1.17). Catalysed by cob(I)alamin adenosyltransferase: cobO.
* Deoxycytidine <=> dCMP. dCMP + H2O <=> Deoxycytidine + Orthophosphate (R01664, EC 3.1.3.5). Catalysed by 5'/3'-nucleotidase: surE; 5'-nucleotidase / UDP-sugar diphosphatase: H2O77_08375.
* Pyridoxal <=> Pyridoxamine. Pyridoxamine + H2O + Oxygen <=> Pyridoxal + Ammonia + Hydrogen peroxide (R01710, EC 1.4.3.5). Catalysed by pyridoxamine 5'-phosphate oxidase: pdxH.
* Pyridoxal <=> Pyridoxine. Pyridoxine + Oxygen <=> Pyridoxal + Hydrogen peroxide (R01711, EC 1.4.3.5). Catalysed by pyridoxamine 5'-phosphate oxidase: pdxH.
* (R)-S-Lactoylglutathione <=> (R)-Lactate. (R)-S-Lactoylglutathione + H2O <=> Glutathione + (R)-Lactate (R01736, EC 3.1.2.6). Catalysed by hydroxyacylglutathione hydrolase: gloB (H2O77_08205).
* 2-Keto-D-gluconic acid <=> D-Gluconic acid. D-Gluconic acid + FAD <=> 2-Keto-D-gluconic acid + FADH2 (R01741, EC 1.1.99.3). Catalysed by gluconate 2-dehydrogenase alpha chain: H2O77_11555; gluconate 2-dehydrogenase gamma chain: H2O77_11545.
* O-Acetyl-L-homoserine <=> L-Homoserine. Acetyl-CoA + L-Homoserine <=> CoA + O-Acetyl-L-homoserine (R01776, EC 2.3.1.31). Catalysed by homoserine O-acetyltransferase/O-succinyltransferase: H2O77_00855.
* O-Acetyl-L-homoserine <=> L-Homocysteine. O-Acetyl-L-homoserine + Thiosulfate + Thioredoxin + H+ <=> L-Homocysteine + Sulfite + Thioredoxin disulfide + Acetate (R02026). Catalysed by O-acetylhomoserine (thiol)-lyase: H2O77_09715.
* Imidazole-4-acetaldehyde <=> Imidazole-4-acetate. Imidazole-4-acetaldehyde + NAD+ + H2O <=> Imidazole-4-acetate + NADH + H+ (R04065, EC 1.2.1.3). Catalysed by aldehyde dehydrogenase (NAD+): H2O77_07070, H2O77_10600.
* (S)-Lactaldehyde <=> (S)-Lactate. (S)-Lactaldehyde + NAD+ + H2O <=> (S)-Lactate + NADH + H+ (R01446, EC 1.2.1.22). Catalysed by lactaldehyde dehydrogenase / glycolaldehyde dehydrogenase: aldA.
* Arachidonate <=> Phosphatidylcholine. Phosphatidylcholine + H2O <=> 1-Acyl-sn-glycero-3-phosphocholine + Arachidonate (R01317, EC 3.1.1.4). Catalysed by phospholipase A1/A2: H2O77_14175.
* Nicotinamide-beta-riboside <=> Nicotinamide D-ribonucleotide. Nicotinamide D-ribonucleotide + H2O <=> Nicotinamide-beta-riboside + Orthophosphate (R02323, EC 3.1.3.5). Catalysed by 5'/3'-nucleotidase: surE; 5'-nucleotidase / UDP-sugar diphosphatase: H2O77_08375.
* Nicotinamide D-ribonucleotide <=> NAD+. NAD+ + H2O <=> AMP + Nicotinamide D-ribonucleotide (R00103, EC 3.6.1.22, 3.6.1.9). Catalysed by NAD+ diphosphatase: nudC; nucleoside triphosphate diphosphatase: mazG.
* Nicotinamide D-ribonucleotide <=> NAD+. ATP + Nicotinamide D-ribonucleotide <=> Diphosphate + NAD+ (R00137, EC 2.7.7.1, 2.7.7.18). Catalysed by nicotinate-nucleotide adenylyltransferase: nadD; bifunctional NMN adenylyltransferase/nudix hydrolase: H2O77_08760.
* Nicotinamide D-ribonucleotide <=> Nicotinate D-ribonucleotide. Nicotinamide D-ribonucleotide + H2O <=> Nicotinate D-ribonucleotide + Ammonia (R02322, EC 3.5.1.42). Catalysed by nicotinamide-nucleotide amidase: H2O77_15680.
* L-Rhamnofuranose <=> L-Rhamnono-1,4-lactone. L-Rhamnofuranose + NAD+ <=> L-Rhamnono-1,4-lactone + NADH + H+ (R03942, EC 1.1.1.173). Catalysed by L-rhamnose 1-dehydrogenase: H2O77_06785.
* L-Rhamnonate <=> 2-Dehydro-3-deoxy-L-rhamnonate. L-Rhamnonate <=> 2-Dehydro-3-deoxy-L-rhamnonate + H2O (R03774, EC 4.2.1.90). Catalysed by L-rhamnonate dehydratase: rhmD (H2O77_06770).
* Deoxyuridine <=> dUMP. dUMP + H2O <=> Deoxyuridine + Orthophosphate (R02102, EC 3.1.3.5). Catalysed by 5'/3'-nucleotidase: surE; 5'-nucleotidase / UDP-sugar diphosphatase: H2O77_08375.
* (R)-Lactaldehyde <=> Methylglyoxal. (R)-Lactaldehyde + NAD+ <=> Methylglyoxal + NADH + H+ (R02527, EC 1.1.1.79). Catalysed by glyoxylate/hydroxypyruvate reductase: H2O77_07825, H2O77_14440.
* (R)-S-Lactoylglutathione <=> Methylglyoxal. (R)-S-Lactoylglutathione <=> Glutathione + Methylglyoxal (R02530, EC 4.4.1.5). Catalysed by lactoylglutathione lyase: H2O77_01335, gloA (H2O77_04195), H2O77_06965.
* 2-Keto-D-gluconic acid <=> 6-Phospho-2-dehydro-D-gluconate. ATP + 2-Keto-D-gluconic acid <=> ADP + 6-Phospho-2-dehydro-D-gluconate (R02658, EC 2.7.1.13). Catalysed by dehydrogluconokinase: H2O77_10680.
* 6-Phospho-2-dehydro-D-gluconate <=> 6-Phospho-D-gluconate. 6-Phospho-D-gluconate + NAD+ <=> 6-Phospho-2-dehydro-D-gluconate + NADH + H+ (R02032, EC 1.1.1.43). Catalysed by phosphogluconate 2-dehydrogenase: H2O77_10685.
* 6-Phospho-2-dehydro-D-gluconate <=> 6-Phospho-D-gluconate. 6-Phospho-D-gluconate + NADP+ <=> 6-Phospho-2-dehydro-D-gluconate + NADPH + H+ (R02034, EC 1.1.1.43). Catalysed by phosphogluconate 2-dehydrogenase: H2O77_10685.
* beta-D-Fructose 6-phosphate <=> alpha-D-Glucose 6-phosphate. alpha-D-Glucose 6-phosphate <=> beta-D-Fructose 6-phosphate (R02740, EC 5.3.1.9). Catalysed by glucose-6-phosphate isomerase: pgi.
* 2-Deoxy-D-ribose 5-phosphate <=> Deoxyribose. 2-Deoxy-D-ribose 5-phosphate + ADP <=> Deoxyribose + ATP (R02750, EC 2.7.1.15). Catalysed by ribokinase: H2O77_08770.
* 3-Oxoacyl-[acyl-carrier protein] <=> (3R)-3-Hydroxyacyl-[acyl-carrier protein]. (3R)-3-Hydroxyacyl-[acyl-carrier protein] + NADP+ <=> 3-Oxoacyl-[acyl-carrier protein] + NADPH + H+ (R02767, EC 1.1.1.100). Catalysed by 3-oxoacyl-[acyl-carrier protein] reductase: H2O77_01110, H2O77_04200, fabG, H2O77_10670, H2O77_13690.
* (3R)-3-Hydroxyacyl-[acyl-carrier protein] <=> trans-2,3-Dehydroacyl-[acyl-carrier protein]. (3R)-3-Hydroxyacyl-[acyl-carrier protein] <=> trans-2,3-Dehydroacyl-[acyl-carrier protein] + H2O (R10208, EC 4.2.1.59). Catalysed by 3-hydroxyacyl-[acyl-carrier protein] dehydratase / trans-2-decenoyl-[acyl-carrier protein] isomerase: fabA; 3-hydroxyacyl-[acyl-carrier-protein] dehydratase: fabZ.
* UDP-N-acetylmuramoyl-L-alanine <=> UDP-N-acetylmuramoyl-L-alanyl-D-glutamate. ATP + UDP-N-acetylmuramoyl-L-alanine + D-Glutamate <=> ADP + Orthophosphate + UDP-N-acetylmuramoyl-L-alanyl-D-glutamate (R02783, EC 6.3.2.9). Catalysed by UDP-N-acetylmuramoylalanine--D-glutamate ligase: murD (H2O77_03625).
* UDP-N-acetylmuramoyl-L-alanyl-gamma-D-glutamyl-L-lysine <=> UDPMurNAc(oyl-L-Ala-D-gamma-Glu-L-Lys-D-Ala-D-Ala). ATP + UDP-N-acetylmuramoyl-L-alanyl-gamma-D-glutamyl-L-lysine + D-Alanyl-D-alanine <=> ADP + Orthophosphate + UDPMurNAc(oyl-L-Ala-D-gamma-Glu-L-Lys-D-Ala-D-Ala) (R04573, EC 6.3.2.10). Catalysed by UDP-N-acetylmuramoyl-tripeptide--D-alanyl-D-alanine ligase: murF.
* UDPMurNAc(oyl-L-Ala-D-gamma-Glu-L-Lys-D-Ala-D-Ala) <=> MurAc(oyl-L-Ala-D-gamma-Glu-L-Lys-D-Ala-D-Ala)-diphospho-undecaprenol. UDPMurNAc(oyl-L-Ala-D-gamma-Glu-L-Lys-D-Ala-D-Ala) + di-trans,poly-cis-Undecaprenyl phosphate <=> UMP + MurAc(oyl-L-Ala-D-gamma-Glu-L-Lys-D-Ala-D-Ala)-diphospho-undecaprenol (R05629, EC 2.7.8.13). Catalysed by phospho-N-acetylmuramoyl-pentapeptide-transferase: H2O77_03620.
* MurAc(oyl-L-Ala-D-gamma-Glu-L-Lys-D-Ala-D-Ala)-diphospho-undecaprenol <=> Undecaprenyl-diphospho-N-acetylmuramoyl-(N-acetylglucosamine)-L-alanyl-gamma-D-glutamyl-L-lysyl-D-alanyl-D-alanine. MurAc(oyl-L-Ala-D-gamma-Glu-L-Lys-D-Ala-D-Ala)-diphospho-undecaprenol + UDP-N-acetyl-alpha-D-glucosamine <=> Undecaprenyl-diphospho-N-acetylmuramoyl-(N-acetylglucosamine)-L-alanyl-gamma-D-glutamyl-L-lysyl-D-alanyl-D-alanine + UDP (R05662, EC 2.4.1.227). Catalysed by UDP-N-acetylglucosamine--N-acetylmuramyl-(pentapeptide) pyrophosphoryl-undecaprenol N-acetylglucosamine transferase: murG.
* XTP <=> Xanthosine 5'-phosphate. XTP + H2O <=> Xanthosine 5'-phosphate + Diphosphate (R02720, EC 3.6.1.66). Catalysed by XTP/dITP diphosphohydrolase: rdgB.
* Pantetheine <=> Pantetheine 4'-phosphate. ATP + Pantetheine <=> ADP + Pantetheine 4'-phosphate (R02971, EC 2.7.1.33). Catalysed by type III pantothenate kinase: H2O77_17075.
* UDP-N-acetylmuramoyl-L-alanine <=> UDP-N-acetylmuramate. ATP + UDP-N-acetylmuramate + L-Alanine <=> ADP + Orthophosphate + UDP-N-acetylmuramoyl-L-alanine (R03193, EC 6.3.2.8). Catalysed by UDP-N-acetylmuramate--alanine ligase: murC (H2O77_03640).
* 4-Trimethylammoniobutanal <=> 4-Trimethylammoniobutanoate. 4-Trimethylammoniobutanal + NAD+ + H2O <=> 4-Trimethylammoniobutanoate + NADH + H+ (R03283, EC 1.2.1.3). Catalysed by aldehyde dehydrogenase (NAD+): H2O77_07070, H2O77_10600.
* 4-Trimethylammoniobutanoate <=> Carnitine. 4-Trimethylammoniobutanoate + 2-Oxoglutarate + Oxygen <=> Carnitine + Succinate + CO2 (R02397, EC 1.14.11.1). Catalysed by gamma-butyrobetaine dioxygenase: H2O77_01115, H2O77_08130, H2O77_11585, H2O77_14610.
* 2-Carboxy-2,5-dihydro-5-oxofuran-2-acetate <=> 3-Carboxy-cis,cis-muconate (R03307, EC 5.5.1.2). Catalysed by 3-carboxy-cis,cis-muconate cycloisomerase: H2O77_10835.
* 2-Carboxy-2,5-dihydro-5-oxofuran-2-acetate <=> 2-Oxo-2,3-dihydrofuran-5-acetate. 2-Carboxy-2,5-dihydro-5-oxofuran-2-acetate <=> 2-Oxo-2,3-dihydrofuran-5-acetate + CO2 (R03470, EC 4.1.1.44). Catalysed by 4-carboxymuconolactone decarboxylase: H2O77_11730.
* 2',3'-Cyclic AMP <=> 3'-AMP. 2',3'-Cyclic AMP + H2O <=> 3'-AMP (R03537, EC 3.1.4.16). Catalysed by 2',3'-cyclic-nucleotide 2'-phosphodiesterase / 3'-nucleotidase: H2O77_07900.
* 3'-AMP <=> Adenosine. 3'-AMP + H2O <=> Adenosine + Orthophosphate (R01562, EC 3.1.3.6). Catalysed by 2',3'-cyclic-nucleotide 2'-phosphodiesterase / 3'-nucleotidase: H2O77_07900; 5'/3'-nucleotidase: surE.
* 2',3'-Cyclic UMP <=> 3'-UMP. 2',3'-Cyclic UMP + H2O <=> 3'-UMP (R03538, EC 3.1.4.16). Catalysed by 2',3'-cyclic-nucleotide 2'-phosphodiesterase / 3'-nucleotidase: H2O77_07900.
* 3'-UMP <=> Uridine. 3'-UMP + H2O <=> Uridine + Orthophosphate (R01877, EC 3.1.3.6). Catalysed by 2',3'-cyclic-nucleotide 2'-phosphodiesterase / 3'-nucleotidase: H2O77_07900; 5'/3'-nucleotidase: surE.
* Carbamate <=> Carbamoyl phosphate. ATP + Carbamate <=> ADP + Carbamoyl phosphate (R01395, EC 6.3.5.5). Catalysed by carbamoyl-phosphate synthase large subunit: carB; carbamoyl-phosphate synthase small subunit: carA.
* L-Selenocysteine <=> L-Alanine + Hydrogen selenide. L-Selenocysteine + Reduced acceptor <=> Hydrogen selenide + L-Alanine + Acceptor (R03599, EC 4.4.1.16). Catalysed by cysteine desulfurase / selenocysteine lyase: H2O77_05645.
* Hydrogen selenide <=> Selenophosphoric acid. ATP + Hydrogen selenide + H2O <=> AMP + Selenophosphoric acid + Orthophosphate (R03595, EC 2.7.9.3). Catalysed by selenide, water dikinase: selD (H2O77_08480).
* Linoleate <=> Phosphatidylcholine. Phosphatidylcholine + H2O <=> 1-Acyl-sn-glycero-3-phosphocholine + Linoleate (R07064, EC 3.1.1.4). Catalysed by phospholipase A1/A2: H2O77_14175.
* Glutaminyl-tRNA <=> L-Glutamine. ATP + L-Glutamine + tRNA(Gln) <=> AMP + Diphosphate + Glutaminyl-tRNA (R03652, EC 6.1.1.18). Catalysed by glutaminyl-tRNA synthetase: H2O77_12740.
* Phylloquinone <=> Phylloquinol. Phylloquinone + NADH + H+ <=> Phylloquinol + NAD+ (R03816, EC 1.6.5.2). Catalysed by NAD(P)H dehydrogenase (quinone): wrbA.
* Glutaminyl-tRNA <=> L-Glutamyl-tRNA(Gln). Glutaminyl-tRNA + L-Glutamate + Orthophosphate + ADP <=> L-Glutamyl-tRNA(Gln) + L-Glutamine + ATP + H2O (R03905, EC 6.3.5.7). Catalysed by aspartyl-tRNA(Asn)/glutamyl-tRNA(Gln) amidotransferase subunit A: gatA (H2O77_03350), H2O77_07255, H2O77_07515, H2O77_07695; aspartyl-tRNA(Asn)/glutamyl-tRNA(Gln) amidotransferase subunit B: gatB (H2O77_03345); aspartyl-tRNA(Asn)/glutamyl-tRNA(Gln) amidotransferase subunit C: gatC (H2O77_03355).
* 2',3'-Cyclic CMP <=> 3'-CMP. 2',3'-Cyclic CMP + H2O <=> 3'-CMP (R03929, EC 3.1.4.16). Catalysed by 2',3'-cyclic-nucleotide 2'-phosphodiesterase / 3'-nucleotidase: H2O77_07900.
* 3'-CMP <=> Cytidine. 3'-CMP + H2O <=> Cytidine + Orthophosphate (R02370, EC 3.1.3.6). Catalysed by 2',3'-cyclic-nucleotide 2'-phosphodiesterase / 3'-nucleotidase: H2O77_07900; 5'/3'-nucleotidase: surE.
* 3-Hydroxyisovaleryl-CoA <=> 3-Methylcrotonyl-CoA. 3-Hydroxyisovaleryl-CoA <=> 3-Methylcrotonyl-CoA + H2O (R04137, EC 4.2.1.17). Catalysed by 3-hydroxyacyl-CoA dehydrogenase / enoyl-CoA hydratase / 3-hydroxybutyryl-CoA epimerase / enoyl-CoA isomerase: fadB.
* 2-Aminoethylphosphonate <=> Phosphonoacetaldehyde. 2-Aminoethylphosphonate + Pyruvate <=> Phosphonoacetaldehyde + L-Alanine (R04152, EC 2.6.1.37). Catalysed by 2-aminoethylphosphonate-pyruvate transaminase: H2O77_07120.
* alpha-D-Galactosyl-(1->4)-beta-D-galactosyl-(1->4)-beta-D-glucosyl-(1<->1)-ceramide <=> Lactosylceramide. alpha-D-Galactosyl-(1->4)-beta-D-galactosyl-(1->4)-beta-D-glucosyl-(1<->1)-ceramide + H2O <=> D-Galactose + Lactosylceramide (R03618, EC 3.2.1.22). Catalysed by alpha-galactosidase: H2O77_09175.
* (2S,3S)-3-Hydroxy-2-methylbutanoyl-CoA <=> 2-Methylacetoacetyl-CoA. (2S,3S)-3-Hydroxy-2-methylbutanoyl-CoA + NAD+ <=> 2-Methylacetoacetyl-CoA + NADH + H+ (R04203, EC 1.1.1.35). Catalysed by 3-hydroxyacyl-CoA dehydrogenase / enoyl-CoA hydratase / 3-hydroxybutyryl-CoA epimerase / enoyl-CoA isomerase: fadB.
* (2S,3S)-3-Hydroxy-2-methylbutanoyl-CoA <=> 2-Methylbut-2-enoyl-CoA. (2S,3S)-3-Hydroxy-2-methylbutanoyl-CoA <=> 2-Methylbut-2-enoyl-CoA + H2O (R04204, EC 4.2.1.17). Catalysed by 3-hydroxyacyl-CoA dehydrogenase / enoyl-CoA hydratase / 3-hydroxybutyryl-CoA epimerase / enoyl-CoA isomerase: fadB.
* 4-Hydroxyphenylethanol <=> 4-Hydroxyphenylacetaldehyde. 4-Hydroxyphenylethanol + NAD+ <=> 4-Hydroxyphenylacetaldehyde + NADH + H+ (R04304, EC 1.1.1.90). Catalysed by aryl-alcohol dehydrogenase: H2O77_11650.
* 5-Hydroxyindoleacetaldehyde <=> 5-Hydroxyindoleacetate. 5-Hydroxyindoleacetaldehyde + NAD+ + H2O <=> 5-Hydroxyindoleacetate + H+ + NADH (R04903, EC 1.2.1.3). Catalysed by aldehyde dehydrogenase (NAD+): H2O77_07070, H2O77_10600.
* L-Selenocystathionine <=> Selenohomocysteine. L-Selenocystathionine + H2O <=> Selenohomocysteine + Ammonia + Pyruvate (R04941, EC 4.4.1.13). Catalysed by cysteine-S-conjugate beta-lyase: H2O77_16415.
* Selenohomocysteine <=> L-Selenomethionine. Selenohomocysteine + 5-Methyltetrahydropteroyltri-L-glutamate <=> L-Selenomethionine + Tetrahydropteroyltri-L-glutamate (R09365, EC 2.1.1.13, 2.1.1.14). Catalysed by 5-methyltetrahydrofolate--homocysteine methyltransferase: metH; 5-methyltetrahydropteroyltriglutamate--homocysteine methyltransferase: H2O77_06495.
* L-Selenomethionine <=> Selenomethionyl-tRNA(Met). ATP + L-Selenomethionine + tRNA(Met) <=> AMP + Diphosphate + Selenomethionyl-tRNA(Met) (R04773, EC 6.1.1.10). Catalysed by methionyl-tRNA synthetase: metG (H2O77_12020).
* 2',3'-Cyclic GMP <=> Guanosine 3'-phosphate. 2',3'-Cyclic GMP + H2O <=> Guanosine 3'-phosphate (R05135, EC 3.1.4.16). Catalysed by 2',3'-cyclic-nucleotide 2'-phosphodiesterase / 3'-nucleotidase: H2O77_07900.
* Guanosine 3'-phosphate <=> Guanosine. Guanosine 3'-phosphate + H2O <=> Guanosine + Orthophosphate (R02148, EC 3.1.3.6). Catalysed by 2',3'-cyclic-nucleotide 2'-phosphodiesterase / 3'-nucleotidase: H2O77_07900; 5'/3'-nucleotidase: surE.
* trans-3-Chloroacrylic acid <=> trans-3-Chloroallyl aldehyde. trans-3-Chloroallyl aldehyde + H2O <=> trans-3-Chloroacrylic acid + 2 H+ (R05237, EC 1.2.1.3). Catalysed by aldehyde dehydrogenase (NAD+): H2O77_07070, H2O77_10600.
* trans-3-Chloroallyl aldehyde <=> trans-3-Chloro-2-propene-1-ol. trans-3-Chloro-2-propene-1-ol + NAD+ <=> trans-3-Chloroallyl aldehyde + NADH + H+ (R05233, EC 1.1.1.1). Catalysed by S-(hydroxymethyl)glutathione dehydrogenase / alcohol dehydrogenase: H2O77_02085; alcohol dehydrogenase, propanol-preferring: adhP.
* cis-3-Chloroacrylic acid <=> cis-3-Chloroallyl aldehyde. cis-3-Chloroallyl aldehyde + H2O <=> cis-3-Chloroacrylic acid + 2 H+ (R05238, EC 1.2.1.3). Catalysed by aldehyde dehydrogenase (NAD+): H2O77_07070, H2O77_10600.
* cis-3-Chloroallyl aldehyde <=> cis-3-Chloro-2-propene-1-ol. cis-3-Chloro-2-propene-1-ol + NAD+ <=> cis-3-Chloroallyl aldehyde + NADH + H+ (R05234, EC 1.1.1.1). Catalysed by S-(hydroxymethyl)glutathione dehydrogenase / alcohol dehydrogenase: H2O77_02085; alcohol dehydrogenase, propanol-preferring: adhP.
* Chloroacetic acid <=> Chloroacetaldehyde. Chloroacetaldehyde + NAD+ + H2O <=> Chloroacetic acid + NADH + H+ (R05286, EC 1.2.1.3). Catalysed by aldehyde dehydrogenase (NAD+): H2O77_07070, H2O77_10600.
* Chloroacetic acid <=> Glycolate. Chloroacetic acid + H2O <=> Glycolate + Hydrochloric acid (R05287, EC 3.8.1.2). Catalysed by 2-haloacid dehalogenase: H2O77_05760, H2O77_11630.
* L-Allothreonine <=> Glycine. L-Allothreonine <=> Glycine + Acetaldehyde (R06171, EC 4.1.2.48). Catalysed by threonine aldolase: H2O77_01515.
* (R,R)-Tartaric acid <=> 2-Hydroxy-3-oxosuccinate. (R,R)-Tartaric acid + NAD+ <=> 2-Hydroxy-3-oxosuccinate + NADH + H+ (R06180, EC 1.1.1.93). Catalysed by tartrate dehydrogenase/decarboxylase / D-malate dehydrogenase: H2O77_10760.
* 1-(1-Alkenyl)-sn-glycero-3-phosphoethanolamine <=> O-1-Alk-1-enyl-2-acyl-sn-glycero-3-phosphoethanolamine. O-1-Alk-1-enyl-2-acyl-sn-glycero-3-phosphoethanolamine + H2O <=> 1-(1-Alkenyl)-sn-glycero-3-phosphoethanolamine + Carboxylate (R07379, EC 3.1.1.4). Catalysed by phospholipase A1/A2: H2O77_14175.
* 1D-chiro-Inositol <=> 1-Keto-D-chiro-inositol. 1D-chiro-Inositol + NAD+ <=> 1-Keto-D-chiro-inositol + NADH + H+ (R09951, EC 1.1.1.369). Catalysed by myo-inositol 2-dehydrogenase / D-chiro-inositol 1-dehydrogenase: iolG.
* L-Rhamnose <=> L-Rhamnono-1,4-lactone. L-Rhamnose + NADP+ <=> L-Rhamnono-1,4-lactone + NADPH + H+ (R10788, EC 1.1.1.377, 1.1.1.378). Catalysed by L-rhamnose 1-dehydrogenase: H2O77_06785.
* (S)-2-Aminobutanoate <=> 2-Oxobutanoate. (S)-2-Aminobutanoate + 2-Oxoglutarate <=> 2-Oxobutanoate + L-Glutamate (R10991, EC 2.6.1.42). Catalysed by branched-chain amino acid aminotransferase: H2O77_01370.
* (S)-2-Aminobutanoate <=> gamma-L-Glutamyl-L-2-aminobutyrate. ATP + L-Glutamate + (S)-2-Aminobutanoate <=> ADP + Orthophosphate + gamma-L-Glutamyl-L-2-aminobutyrate (R10993, EC 6.3.2.2). Catalysed by glutamate---cysteine ligase: H2O77_13675.
* gamma-L-Glutamyl-L-2-aminobutyrate <=> Ophthalmate. ATP + gamma-L-Glutamyl-L-2-aminobutyrate + Glycine <=> ADP + Orthophosphate + Ophthalmate (R10994, EC 6.3.2.3). Catalysed by glutathione synthase: gshB.
* L-Rhamnose <=> L-Rhamnono-1,4-lactone. L-Rhamnose + NAD+ <=> L-Rhamnono-1,4-lactone + NADH + H+ (R10995, EC 1.1.1.378). Catalysed by L-rhamnose 1-dehydrogenase: H2O77_06785.
* Oxamate <=> Oxalate. Oxamate + H2O <=> Oxalate + Ammonia (R11617, EC 3.5.1.126). Catalysed by oxamate amidohydrolase: H2O77_08340.
* H. pylori KDO2-lipid IVA <=> Stearoyl-KDO2-lipid IVA. Octadecanoyl-[acyl-carrier protein] + H. pylori KDO2-lipid IVA <=> Stearoyl-KDO2-lipid IVA + Acyl-carrier protein (R12193, EC 2.3.1.-). Catalysed by Kdo2-lipid IVA lauroyltransferase/acyltransferase: lpxL, H2O77_13480.
* Acyl-[acyl-carrier protein] <=> Acyl phosphate. Acyl-[acyl-carrier protein] + Orthophosphate <=> Acyl phosphate + Acyl-carrier protein (R12240, EC 2.3.1.274). Catalysed by phosphate acyltransferase: plsX (H2O77_04445).
* D-Cysteate <=> Pyruvate. D-Cysteate + H2O <=> Pyruvate + HSO3- + Ammonia (R13759). Catalysed by L-cysteate sulfo-lyase: H2O77_07855.
* Acyl-[acyl-carrier protein] + Malonyl-[acyl-carrier protein] <=> 3-Oxoacyl-[acyl-carrier protein] + CO2 + Acyl-carrier protein (R02768, EC 2.3.1.179, 2.3.1.41). Catalysed by 3-oxoacyl-[acyl-carrier-protein] synthase I: H2O77_13845, fabB; 3-oxoacyl-[acyl-carrier-protein] synthase II: fabF, H2O77_13860.

[Other genes on the map]
* H2O77_01470: cbb3-type cytochrome c oxidase subunit I [K00404; EC 7.1.1.9]
* H2O77_01465: cbb3-type cytochrome c oxidase subunit II [K00405]
* petA (H2O77_03540): ubiquinol-cytochrome c reductase iron-sulfur subunit [K00411; EC 7.1.1.8]
* H2O77_03545: cytochrome bc complex cytochrome b subunit [K00412]
* H2O77_03550: cytochrome c1 [K00413]
* cydX (H2O77_05815): cytochrome bd-I oxidase subunit CydX [K00424; EC 7.1.1.7]
* atpB (H2O77_17595): F0F1 ATP synthase subunit A [K02108]
* H2O77_17585: F0F1 ATP synthase subunit B [K02109]
* atpE (H2O77_17590): F0F1 ATP synthase subunit C [K02110]
* H2O77_17575: F0F1 ATP synthase subunit alpha [K02111; EC 7.1.2.2, 7.2.2.1]
* atpD (H2O77_17565): F0F1 ATP synthase subunit beta [K02112; EC 7.1.2.2, 7.2.2.1]
* H2O77_17580: F0F1 ATP synthase subunit delta [K02113]
* H2O77_17560: F0F1 ATP synthase subunit epsilon [K02114]
* atpG (H2O77_17570): F0F1 ATP synthase subunit gamma [K02115]
* H2O77_04785: cytochrome c oxidase assembly protein [K02258]
* ctaD (H2O77_04780): cytochrome c oxidase subunit I [K02274; EC 7.1.1.9]
* coxB (H2O77_04775): cytochrome c oxidase subunit II [K02275; EC 7.1.1.9]
* H2O77_04790: cytochrome c oxidase subunit 3 [K02276; EC 7.1.1.9]
* cyoC (H2O77_02185): cytochrome o ubiquinol oxidase subunit III [K02299]
* cyoD (H2O77_02190): cytochrome o ubiquinol oxidase subunit IV [K02300]
* waaF (H2O77_00055): lipopolysaccharide heptosyltransferase II [K02843; EC 2.4.99.24]
* H2O77_03605: penicillin-binding protein 2 [K03587; EC 3.4.16.4]
* mtgA (H2O77_02100): monofunctional biosynthetic peptidoglycan transglycosylase [K03814; EC 2.4.99.28]
* H2O77_03070: NAD(P)/FAD-dependent oxidoreductase [K03885; EC 1.6.5.9]
* H2O77_07770: FAD-dependent oxidoreductase [K03885; EC 1.6.5.9]
* H2O77_15755: penicillin-binding protein 1A [K05366; EC 2.4.99.28, 3.4.16.4]
* mrdA (H2O77_04140): penicillin-binding protein 2 [K05515; EC 3.4.16.4]
* H2O77_04160: D-alanyl-D-alanine carboxypeptidase [K07258; EC 3.4.16.4]
* dacB (H2O77_15515): D-alanyl-D-alanine carboxypeptidase/D-alanyl-D-alanine-endopeptidase [K07259; EC 3.4.16.4, 3.4.21.-]
* H2O77_09880: AGE family epimerase/isomerase [K29027; EC 5.3.1.7]
* H2O77_01060: fumarylacetoacetate hydrolase family protein [K29029; EC 5.3.2.2]

[Modules complete in this genome]
* Valine/isoleucine biosynthesis, pyruvate => valine / 2-oxobutanoate => isoleucine (M00019)
* Serine biosynthesis, glycerate-3P => serine (M00020)
* Cysteine biosynthesis, serine => cysteine (M00021)
* Shikimate pathway, phosphoenolpyruvate + erythrose-4P => chorismate (M00022)
* Tryptophan biosynthesis, chorismate => tryptophan (M00023)
* Riboflavin biosynthesis, plants and bacteria, GTP => riboflavin/FMN/FAD (M00125)
* Tetrahydrofolate biosynthesis, GTP => THF (M00126)
* Histidine biosynthesis, PRPP => histidine (M00026)
* Pyrimidine degradation, uracil => beta-alanine, thymine => 3-aminoisobutanoate (M00046)
* De novo purine biosynthesis, PRPP + glutamine => IMP (M00048)
* Adenine ribonucleotide biosynthesis, IMP => ADP,ATP (M00049)
* Guanine ribonucleotide biosynthesis, IMP => GDP,GTP (M00050)
* Pyrimidine ribonucleotide biosynthesis, UMP => UDP/UTP,CDP/CTP (M00052)
* Ectoine biosynthesis, aspartate => ectoine (M00033)
* Deoxyribonucleotide biosynthesis, ADP/GDP/CDP/UDP => dATP/dGTP/dCTP/dUTP (M00053)
* Leucine degradation, leucine => acetoacetate + acetyl-CoA (M00036)
* beta-Oxidation, acyl-CoA synthesis (M00086)
* CMP-KDO biosynthesis, ribulose-5P => CMP-KDO (M00063)
* ADP-LDmanHep biosynthesis, sedoheptulose-7P => ADP-LDmanHep (M00064)
* Cytochrome bd ubiquinol oxidase (M00153)
* Succinate dehydrogenase, prokaryotes (M00149)
* Citrate cycle, first carbon oxidation, oxaloacetate => 2-oxoglutarate (M00010)
* Citrate cycle, second carbon oxidation, 2-oxoglutarate => oxaloacetate (M00011)
* Glycolysis, core module involving three-carbon compounds (M00002)
* Pentose phosphate pathway (Pentose phosphate cycle) (M00004)
* PRPP biosynthesis, ribose-5P => PRPP (M00005)
* Pentose phosphate pathway, oxidative phase, glucose-6P => ribulose-5P (M00006)
* Glycolysis (Embden-Meyerhof pathway), glucose => pyruvate (M00001)
* NAD biosynthesis, aspartate => quinolinate => NAD (M00115)
* Ubiquinone biosynthesis, prokaryotes, chorismate (+ polyprenyl-PP) => ubiquinol (M00117)
* Glutathione biosynthesis, glutamate => glutathione (M00118)
* Pantothenate biosynthesis, valine/L-aspartate => pantothenate (M00119)
* Pentose phosphate pathway, non-oxidative phase, fructose-6P => ribose-5P (M00007)
* Entner-Doudoroff pathway, glucose-6P => glyceraldehyde-3P + pyruvate (M00008)
* Citrate cycle (TCA cycle, Krebs cycle) (M00009)
* Proline biosynthesis, glutamate => proline (M00015)
* Lysine biosynthesis, succinyl-DAP pathway, aspartate => lysine (M00016)
* Threonine biosynthesis, aspartate => homoserine => threonine (M00018)
* Coenzyme A biosynthesis, pantothenate => CoA (M00120)
* Heme biosynthesis, plants and bacteria, glutamate => heme (M00121)
* Biotin biosynthesis, pimeloyl-ACP/CoA => biotin (M00123)
* Pyridoxal phosphate biosynthesis, erythrose-4P => pyridoxal-P (M00124)
* Cytochrome bc1 complex respiratory unit (M00151)
* Cytochrome c oxidase, prokaryotes (M00155)
* UDP-Glc biosynthesis, Glc => UDP-Glc (M00549)
* Galactonate degradation, De Ley-Doudoroff pathway, galactonate => glycerate-3P (M00552)
* Betaine biosynthesis, choline => betaine (M00555)
* Glycine cleavage system (M00621)
* Cytochrome o ubiquinol oxidase (M00417)
* Isoleucine biosynthesis, threonine => 2-oxobutanoate => isoleucine (M00570)
* F-type ATPase, prokaryotes and chloroplasts (M00157)
* Leucine biosynthesis, 2-oxoisovalerate => 2-oxoisocaproate (M00432)
* Fatty acid biosynthesis, initiation (M00082)
* Fatty acid biosynthesis, elongation (M00083)
* Pyruvate oxidation, pyruvate => acetyl-CoA (M00307)
* beta-Oxidation (M00087)
* Phosphatidylcholine (PC) biosynthesis, PE => PC (M00091)
* Phosphatidylethanolamine (PE) biosynthesis, PA => PS => PE (M00093)
* Arginine biosynthesis, ornithine => arginine (M00844)
* Siroheme biosynthesis, glutamyl-tRNA => siroheme (M00846)
* Arginine succinyltransferase pathway, arginine => glutamate (M00879)
* Lipoic acid biosynthesis, plants and bacteria, octanoyl-ACP => dihydrolipoyl-E2/H (M00881)
* Molybdenum cofactor biosynthesis, GTP => molybdenum cofactor (M00880)
* Pyrimidine deoxyribonucleotide biosynthesis, UDP => dTTP (M00938)
* Betaine degradation, bacteria, betaine => pyruvate (M00975)
* CMP-Neu5Ac biosynthesis, bacteria, UDP-GlcNAc => CMP-Neu5Ac (M00922)
* Proline degradation, proline => glutamate (M00970)
* Guanine ribonucleotide degradation, GMP => Urate (M00959)
* UDP-GlcNAc biosynthesis, prokaryotes, Fru-6P => UDP-GlcNAc (M00909)
* Adenine ribonucleotide degradation, AMP => Urate (M00958)
* Ectoine degradation, ectoine => aspartate (M00919)
* Thiamine salvage pathway, HMP/HET => TMP (M00899)
* UDP-MurNAc biosynthesis, Fru-6P => UDP-MurNAc (M00995)
* UDP-GlcA/GalA biosynthesis, UDP-Glc => UDP-GlcA => UDP-GalA (M00999)
* Dimethylsulfoniopropionate (DMSP) degradation, cleavage pathway, DMSP => acetyl-CoA (M00991)
* UDP-MurNAc biosynthesis, anhMurNAc => UDP-MurNAc (M00996)
* Methylcitrate cycle (M00982)

[Related pathways]
* Glycolysis / Gluconeogenesis; Citrate cycle (TCA cycle); Pentose phosphate pathway; Pentose and glucuronate interconversions; Fructose and mannose metabolism; Galactose metabolism; Ascorbate and aldarate metabolism; Fatty acid biosynthesis; Fatty acid degradation; Ubiquinone and other terpenoid-quinone biosynthesis; Oxidative phosphorylation; Arginine biosynthesis; Purine metabolism; Pyrimidine metabolism; Alanine, aspartate and glutamate metabolism; Glycine, serine and threonine metabolism; Monobactam biosynthesis; Cysteine and methionine metabolism; Valine, leucine and isoleucine degradation; Valine, leucine and isoleucine biosynthesis; Lysine biosynthesis; Lysine degradation; Arginine and proline metabolism; Carbapenem biosynthesis; Histidine metabolism; Tyrosine metabolism; Phenylalanine metabolism; Benzoate degradation; Tryptophan metabolism; Phenylalanine, tyrosine and tryptophan biosynthesis; Novobiocin biosynthesis; beta-Alanine metabolism; Taurine and hypotaurine metabolism; Phosphonate and phosphinate metabolism; Selenocompound metabolism; Cyanoamino acid metabolism; D-Amino acid metabolism; Glutathione metabolism; Starch and sucrose metabolism; Amino sugar and nucleotide sugar metabolism; Streptomycin biosynthesis; Polyketide sugar unit biosynthesis; Acarbose and validamycin biosynthesis; Lipopolysaccharide biosynthesis; O-Antigen nucleotide sugar biosynthesis; Exopolysaccharide biosynthesis; Peptidoglycan biosynthesis; Teichoic acid biosynthesis; Glycerolipid metabolism; Inositol phosphate metabolism; Glycerophospholipid metabolism; Ether lipid metabolism; alpha-Linolenic acid metabolism; Sphingolipid metabolism; Pyruvate metabolism; Xylene degradation; Toluene degradation; Chloroalkane and chloroalkene degradation; Naphthalene degradation; Aminobenzoate degradation; Glyoxylate and dicarboxylate metabolism; Nitrotoluene degradation; Propanoate metabolism; Styrene degradation; Butanoate metabolism; C5-Branched dibasic acid metabolism; One carbon pool by folate; Methane metabolism; Thiamine metabolism; Riboflavin metabolism; Vitamin B6 metabolism; Nicotinate and nicotinamide metabolism; Pantothenate and CoA biosynthesis; Biotin metabolism; Lipoic acid metabolism; Folate biosynthesis; Atrazine degradation; Porphyrin metabolism; Terpenoid backbone biosynthesis; Limonene degradation; Pinene, camphor and geraniol degradation; Nitrogen metabolism; Sulfur metabolism; Caprolactam degradation; Biosynthesis of various plant secondary metabolites; Biosynthesis of unsaturated fatty acids
